Reactions with no subsystem in an organism or community that the file does not name
Subsystem of bin5.fa_assembly.RAST.mdl (vicru93/Community-scale-metabolic-modelling-in-AD), a genome-scale metabolic model of an organism or community that the file does not name. It holds 97 reactions and 183 genes.

1. FACOAL160(ISO), EC 6.2.1.3
   ATP + CoA + fa6 -> PPi + AMP + fa6coa  (cytosol)
   Genes: bin5.fa_assembly.RAST.CDS.765 and bin5.fa_assembly.RAST.CDS.765_mRNA
   MetaNetX MNXR134818

2. isohexadecanoyl-phosphatidate cytidylyltransferase, EC 2.7.7.41
   CTP + 1,2-diisohexadecanoyl-sn-glycerol 3-phosphate -> PPi + H+ + CDP-1,2-diisohexadecanoylglycerol  (cytosol)
   Genes: bin5.fa_assembly.RAST.CDS.1036 and bin5.fa_assembly.RAST.CDS.317_mRNA and bin5.fa_assembly.RAST.CDS.317 and bin5.fa_assembly.RAST.CDS.1036_mRNA
   MetaNetX MNXR136221

3. Gly-Phe aminopeptidase, EC 3.4.11.2
   H2O + Gly-Phe <-> Glycine + L-Phenylalanine  (cytosol)
   Genes: (bin5.fa_assembly.RAST.CDS.458_mRNA and bin5.fa_assembly.RAST.CDS.458) or (bin5.fa_assembly.RAST.CDS.83_mRNA and bin5.fa_assembly.RAST.CDS.83 and bin5.fa_assembly.RAST.CDS.529_mRNA and bin5.fa_assembly.RAST.CDS.529) or (bin5.fa_assembly.RAST.CDS.1440 and bin5.fa_assembly.RAST.CDS.1440_mRNA)
   MetaNetX MNXR100357

4. aminopeptidase, EC 3.4.13.18
   H2O + L-alanylglycine <-> Glycine + L-Alanine  (cytosol)
   Genes: (bin5.fa_assembly.RAST.CDS.458_mRNA and bin5.fa_assembly.RAST.CDS.458) or (bin5.fa_assembly.RAST.CDS.83_mRNA and bin5.fa_assembly.RAST.CDS.83 and bin5.fa_assembly.RAST.CDS.529_mRNA and bin5.fa_assembly.RAST.CDS.529) or (bin5.fa_assembly.RAST.CDS.1440 and bin5.fa_assembly.RAST.CDS.1440_mRNA)
   Rhea 36468; MetaNetX MNXR123346

5. Gly-Try aminopeptidase, EC 3.4.11.2
   H2O + Gly-Tyr <-> Glycine + L-Tyrosine  (cytosol)
   Genes: (bin5.fa_assembly.RAST.CDS.458_mRNA and bin5.fa_assembly.RAST.CDS.458) or (bin5.fa_assembly.RAST.CDS.83_mRNA and bin5.fa_assembly.RAST.CDS.83 and bin5.fa_assembly.RAST.CDS.529_mRNA and bin5.fa_assembly.RAST.CDS.529) or (bin5.fa_assembly.RAST.CDS.1440 and bin5.fa_assembly.RAST.CDS.1440_mRNA)
   MetaNetX MNXR129847

6. aminopeptidase, EC 3.4.13.18
   H2O + Gly-Gln <-> Glycine + L-Glutamine  (cytosol)
   Genes: (bin5.fa_assembly.RAST.CDS.458_mRNA and bin5.fa_assembly.RAST.CDS.458) or (bin5.fa_assembly.RAST.CDS.83_mRNA and bin5.fa_assembly.RAST.CDS.83 and bin5.fa_assembly.RAST.CDS.529_mRNA and bin5.fa_assembly.RAST.CDS.529) or (bin5.fa_assembly.RAST.CDS.1440 and bin5.fa_assembly.RAST.CDS.1440_mRNA)
   Rhea 37316; MetaNetX MNXR123351

7. Gly-Cys aminopeptidase, EC 3.4.11.2
   H2O + Gly-Cys <-> Glycine + L-Cysteine  (cytosol)
   Genes: (bin5.fa_assembly.RAST.CDS.458_mRNA and bin5.fa_assembly.RAST.CDS.458) or (bin5.fa_assembly.RAST.CDS.83_mRNA and bin5.fa_assembly.RAST.CDS.83 and bin5.fa_assembly.RAST.CDS.529_mRNA and bin5.fa_assembly.RAST.CDS.529) or (bin5.fa_assembly.RAST.CDS.1440 and bin5.fa_assembly.RAST.CDS.1440_mRNA)
   MetaNetX MNXR137157

8. Protein synthesis (B. subtilis)
   0.388589 L-Glutamate + 27.685 H2O + 35.595 ATP + 0.904338 Glycine + 0.759012 L-Alanine + 0.506271 L-Lysine + 0.356206 L-Aspartate + 0.437557 L-Arginine + 0.388589 L-Glutamine + 0.318295 L-Serine + 0.226677 L-Methionine + 0.0837204 L-Tryptophan + 0.274066 L-Phenylalanine + 0.21404 L-Tyrosine + 0.135058 L-Cysteine + 0.665814 L-Leucine + 0.140587 L-Histidine + 0.326983 L-Proline + 0.356206 L-Asparagine + 0.624744 L-Valine + 0.374372 L-Threonine + 0.428869 L-Isoleucine -> Protein + 35.595 ADP + 35.595 Phosphate + 35.595 H+  (cytosol)
   Genes: bin5.fa_assembly.RAST.CDS.4_mRNA and bin5.fa_assembly.RAST.CDS.2203 and bin5.fa_assembly.RAST.CDS.2250_mRNA and bin5.fa_assembly.RAST.CDS.2132_mRNA and bin5.fa_assembly.RAST.CDS.2292_mRNA and bin5.fa_assembly.RAST.CDS.644_mRNA and bin5.fa_assembly.RAST.CDS.2313 and bin5.fa_assembly.RAST.CDS.1713_mRNA and bin5.fa_assembly.RAST.CDS.239 and bin5.fa_assembly.RAST.CDS.1744 and bin5.fa_assembly.RAST.CDS.2323_mRNA and bin5.fa_assembly.RAST.CDS.1212_mRNA and bin5.fa_assembly.RAST.CDS.2313_mRNA and bin5.fa_assembly.RAST.CDS.2197_mRNA and bin5.fa_assembly.RAST.CDS.2041_mRNA and bin5.fa_assembly.RAST.CDS.2247_mRNA and bin5.fa_assembly.RAST.CDS.239_mRNA and bin5.fa_assembly.RAST.CDS.2323 and bin5.fa_assembly.RAST.CDS.2247 and bin5.fa_assembly.RAST.CDS.2159 and bin5.fa_assembly.RAST.CDS.4 and bin5.fa_assembly.RAST.CDS.1514 and bin5.fa_assembly.RAST.CDS.2252 and bin5.fa_assembly.RAST.CDS.2249 and bin5.fa_assembly.RAST.CDS.1819 and bin5.fa_assembly.RAST.CDS.1714 and bin5.fa_assembly.RAST.CDS.2251 and bin5.fa_assembly.RAST.CDS.2248 and bin5.fa_assembly.RAST.CDS.1672 and bin5.fa_assembly.RAST.CDS.548_mRNA and bin5.fa_assembly.RAST.CDS.1169_mRNA and bin5.fa_assembly.RAST.CDS.1107_mRNA and bin5.fa_assembly.RAST.CDS.1594 and bin5.fa_assembly.RAST.CDS.733_mRNA and bin5.fa_assembly.RAST.CDS.1973_mRNA and bin5.fa_assembly.RAST.CDS.2250 and bin5.fa_assembly.RAST.CDS.2159_mRNA and bin5.fa_assembly.RAST.CDS.2322 and bin5.fa_assembly.RAST.CDS.2322_mRNA and bin5.fa_assembly.RAST.CDS.2132 and bin5.fa_assembly.RAST.CDS.2249_mRNA and bin5.fa_assembly.RAST.CDS.2041 and bin5.fa_assembly.RAST.CDS.1212 and bin5.fa_assembly.RAST.CDS.1712 and bin5.fa_assembly.RAST.CDS.1391 and bin5.fa_assembly.RAST.CDS.644 and bin5.fa_assembly.RAST.CDS.2251_mRNA and bin5.fa_assembly.RAST.CDS.1285_mRNA and bin5.fa_assembly.RAST.CDS.1823_mRNA and bin5.fa_assembly.RAST.CDS.1823 and bin5.fa_assembly.RAST.CDS.1759 and bin5.fa_assembly.RAST.CDS.346 and bin5.fa_assembly.RAST.CDS.1285 and bin5.fa_assembly.RAST.CDS.1107 and bin5.fa_assembly.RAST.CDS.2292 and bin5.fa_assembly.RAST.CDS.1713 and bin5.fa_assembly.RAST.CDS.1594_mRNA and bin5.fa_assembly.RAST.CDS.1967 and bin5.fa_assembly.RAST.CDS.1819_mRNA and bin5.fa_assembly.RAST.CDS.1973 and bin5.fa_assembly.RAST.CDS.1392 and bin5.fa_assembly.RAST.CDS.733 and bin5.fa_assembly.RAST.CDS.1220 and bin5.fa_assembly.RAST.CDS.2202_mRNA and bin5.fa_assembly.RAST.CDS.2089_mRNA and bin5.fa_assembly.RAST.CDS.2293_mRNA and bin5.fa_assembly.RAST.CDS.2248_mRNA and bin5.fa_assembly.RAST.CDS.2197 and bin5.fa_assembly.RAST.CDS.889 and bin5.fa_assembly.RAST.CDS.1712_mRNA and bin5.fa_assembly.RAST.CDS.1672_mRNA and bin5.fa_assembly.RAST.CDS.2089 and bin5.fa_assembly.RAST.CDS.159 and bin5.fa_assembly.RAST.CDS.2203_mRNA and bin5.fa_assembly.RAST.CDS.2202 and bin5.fa_assembly.RAST.CDS.548 and bin5.fa_assembly.RAST.CDS.1820 and bin5.fa_assembly.RAST.CDS.1744_mRNA and bin5.fa_assembly.RAST.CDS.1220_mRNA and bin5.fa_assembly.RAST.CDS.2293 and bin5.fa_assembly.RAST.CDS.1759_mRNA and bin5.fa_assembly.RAST.CDS.2252_mRNA and bin5.fa_assembly.RAST.CDS.1820_mRNA and bin5.fa_assembly.RAST.CDS.1169
   MetaNetX MNXR134852

9. GramNegativeBiomass
   0.0121667 DNA + 0.544167 Protein + 0.191167 mRNA + 0.00160004 CoA + 0.00160004 ACP + 0.00160004 NAD + 0.00160004 NADP + 0.00160004 K+ + 0.00160004 Mg + 0.00160004 fe3 + 0.00160004 Ca2+ + 0.00160004 Cl- + 0.00160004 Co2+ + 0.00160004 Cu2+ + 0.00160004 FAD + 0.00160004 Fe2+ + 0.00160004 Mn2+ + 0.00160004 Sulfate + 0.00160004 Zn2+ + 0.00160004 Pyridoxal phosphate + 0.00160004 Riboflavin + 0.00160004 S-Adenosyl-L-methionine + 0.00160004 10-Formyltetrahydrofolate + 0.00160004 Tetrahydrofolate + 0.00160004 5-Methyltetrahydrofolate + 0.00160004 GSH + 0.00160004 Heme + 0.00160004 Siroheme + 0.00160004 Spermidine + 0.00160004 Putrescine + 0.00160004 TPP + 0.00160004 Ubiquinone-8 + 0.00160004 2-Demethylmenaquinone 8 + 0.00160004 Menaquinone 8 + 0.00160004 Calomide + 0.0248035 Stearoylcardiolipin (B. subtilis) + 0.0248035 Phosphatidylglycerol dioctadecanoyl + 0.0248035 phosphatidylethanolamine dioctadecanoyl + 0.0320793 Lauroyl-KDO2-lipid IV(A) + 0.0320793 Bactoprenyl diphosphate + 0.0320793 Peptidoglycan polymer (n subunits) + 40 ATP + 40 H2O -> 0.00160004 apo-ACP + 39.9984 Phosphate + 0.00160004 Dimethylbenzimidazole + 0.00160004 Cobinamide + 0.0320793 Peptidoglycan polymer (n-1 subunits) + 40 ADP + 40 H+ + Biomass  (cytosol)

10. Teichoic acid (glucose substituted) export, EC 3.6.3.40
   Prenol-45n teichoic acid-glucose substituted + Peptidoglycan polymer (n-1 subunits) <-> H+ + Undecaprenylphosphate + glycerol teichoic acid (n=45), linked, glucose substituted  (cytosol)
   Genes: bin5.fa_assembly.RAST.CDS.978 and bin5.fa_assembly.RAST.CDS.978_mRNA and bin5.fa_assembly.RAST.CDS.2012_mRNA and bin5.fa_assembly.RAST.CDS.2012
   MetaNetX MNXR136196

11. Teichoic acid (unsubstituted) export, EC 3.6.3.40
   Prenol-45n teichoic acid + Peptidoglycan polymer (n-1 subunits) <-> H+ + Undecaprenylphosphate + glycerol teichoic acid (n=45), linked, unsubstituted  (cytosol)
   Genes: bin5.fa_assembly.RAST.CDS.978 and bin5.fa_assembly.RAST.CDS.978_mRNA and bin5.fa_assembly.RAST.CDS.2012_mRNA and bin5.fa_assembly.RAST.CDS.2012
   MetaNetX MNXR136195

12. Teichoic acid (D-alanine substituted) export, EC 3.6.3.40
   Prenol-45n teichoic acid-alanine substituted + Peptidoglycan polymer (n-1 subunits) <-> H+ + Undecaprenylphosphate + glycerol teichoic acid (n=45), linked, D-ala substituted  (cytosol)
   Genes: bin5.fa_assembly.RAST.CDS.978 and bin5.fa_assembly.RAST.CDS.978_mRNA and bin5.fa_assembly.RAST.CDS.2012_mRNA and bin5.fa_assembly.RAST.CDS.2012
   MetaNetX MNXR136197

13. Peptidoglycan subunit synthesis
   Undecaprenyl-diphospho-N-acetylmuramoyl--N-acetylglucosamine-L-ala-D-glu-meso-2-6-diaminopimeloyl-D-ala-D-ala + Peptidoglycan polymer (n-1 subunits) <-> Bactoprenyl diphosphate + Peptidoglycan polymer (n subunits)  (cytosol)
   Genes: bin5.fa_assembly.RAST.CDS.175
   MetaNetX MNXR136199

14. Gly-Leu aminopeptidase, EC 3.4.11.2
   H2O + Gly-Leu <-> Glycine + L-Leucine  (cytosol)
   Genes: (bin5.fa_assembly.RAST.CDS.458_mRNA and bin5.fa_assembly.RAST.CDS.458) or (bin5.fa_assembly.RAST.CDS.83_mRNA and bin5.fa_assembly.RAST.CDS.83 and bin5.fa_assembly.RAST.CDS.529_mRNA and bin5.fa_assembly.RAST.CDS.529) or (bin5.fa_assembly.RAST.CDS.1440 and bin5.fa_assembly.RAST.CDS.1440_mRNA)
   MetaNetX MNXR100349

15. aminopeptidase, EC 3.4.13.18
   H2O + Gly-Met <-> Glycine + L-Methionine  (cytosol)
   Genes: (bin5.fa_assembly.RAST.CDS.458_mRNA and bin5.fa_assembly.RAST.CDS.458) or (bin5.fa_assembly.RAST.CDS.83_mRNA and bin5.fa_assembly.RAST.CDS.83 and bin5.fa_assembly.RAST.CDS.529_mRNA and bin5.fa_assembly.RAST.CDS.529) or (bin5.fa_assembly.RAST.CDS.1440 and bin5.fa_assembly.RAST.CDS.1440_mRNA)
   Rhea 37324; MetaNetX MNXR123343

16. methionyl aminopeptidase
   H2O + gly-asn-L <-> Glycine + L-Asparagine  (cytosol)
   Genes: (bin5.fa_assembly.RAST.CDS.458_mRNA and bin5.fa_assembly.RAST.CDS.458) or (bin5.fa_assembly.RAST.CDS.83_mRNA and bin5.fa_assembly.RAST.CDS.83 and bin5.fa_assembly.RAST.CDS.529_mRNA and bin5.fa_assembly.RAST.CDS.529) or (bin5.fa_assembly.RAST.CDS.1440 and bin5.fa_assembly.RAST.CDS.1440_mRNA)
   MetaNetX MNXR137145

17. Succinyl-CoA:glycine C-succinyl-transferase(decarboxylating), EC 2.3.1.37
   Glycine + Succinyl-CoA -> 2-Amino-3-oxoadipate + CoA  (cytosol)
   MetaNetX MNXR134233

18. Succinyl-CoA:glycine C-succinyl-transferase(decarboxylating), EC 2.3.1.37
   H+ + 2-Amino-3-oxoadipate -> CO2 + 5-Aminolevulinate  (cytosol)
   MetaNetX MNXR134309

19. methionyl aminopeptidase
   H2O + H+ + met-L-ala-L <-> L-Alanine + L-Methionine  (cytosol)
   Genes: (bin5.fa_assembly.RAST.CDS.458_mRNA and bin5.fa_assembly.RAST.CDS.458) or (bin5.fa_assembly.RAST.CDS.83_mRNA and bin5.fa_assembly.RAST.CDS.83 and bin5.fa_assembly.RAST.CDS.529_mRNA and bin5.fa_assembly.RAST.CDS.529) or (bin5.fa_assembly.RAST.CDS.1440 and bin5.fa_assembly.RAST.CDS.1440_mRNA)
   MetaNetX MNXR137141

20. methionyl aminopeptidase
   H2O + ala-L-Thr-L <-> L-Alanine + L-Threonine  (cytosol)
   Genes: (bin5.fa_assembly.RAST.CDS.458_mRNA and bin5.fa_assembly.RAST.CDS.458) or (bin5.fa_assembly.RAST.CDS.83_mRNA and bin5.fa_assembly.RAST.CDS.83 and bin5.fa_assembly.RAST.CDS.529_mRNA and bin5.fa_assembly.RAST.CDS.529) or (bin5.fa_assembly.RAST.CDS.1440 and bin5.fa_assembly.RAST.CDS.1440_mRNA)
   MetaNetX MNXR137144

21. aminopeptidase, EC 3.4.13.18
   H2O + Ala-Gln <-> L-Alanine + L-Glutamine  (cytosol)
   Genes: (bin5.fa_assembly.RAST.CDS.458_mRNA and bin5.fa_assembly.RAST.CDS.458) or (bin5.fa_assembly.RAST.CDS.83_mRNA and bin5.fa_assembly.RAST.CDS.83 and bin5.fa_assembly.RAST.CDS.529_mRNA and bin5.fa_assembly.RAST.CDS.529) or (bin5.fa_assembly.RAST.CDS.1440 and bin5.fa_assembly.RAST.CDS.1440_mRNA)
   Rhea 37276; MetaNetX MNXR123345

22. methionyl aminopeptidase
   H2O + ala-L-glu-L <-> L-Glutamate + L-Alanine  (cytosol)
   Genes: (bin5.fa_assembly.RAST.CDS.458_mRNA and bin5.fa_assembly.RAST.CDS.458) or (bin5.fa_assembly.RAST.CDS.83_mRNA and bin5.fa_assembly.RAST.CDS.83 and bin5.fa_assembly.RAST.CDS.529_mRNA and bin5.fa_assembly.RAST.CDS.529) or (bin5.fa_assembly.RAST.CDS.1440 and bin5.fa_assembly.RAST.CDS.1440_mRNA)
   MetaNetX MNXR137143

23. 10-Formyltetrahydrofolate:L-glutamate ligase (ADP-forming), EC 6.3.2.17, 6.3.2.12
   ATP + L-Glutamate + 10-Formyltetrahydrofolate -> ADP + Phosphate + H+ + 10-Formyl-THF-L-glutamate  (cytosol)
   Genes: bin5.fa_assembly.RAST.CDS.1118
   KEGG R01654; MetaNetX MNXR139056, MNXR141897

24. gamma-glutamyltranspeptidase family protein, EC 2.3.2.2
   L-Glutamate + H+ + L-3-Cyanoalanine -> H2O + CO2 + gamma-Glutamyl-3-aminopropiononitrile  (cytosol)
   Genes: bin5.fa_assembly.RAST.CDS.1641
   MetaNetX MNXR105362

25. para-aminobenzoate synthetase component II
   Pyruvate + L-Glutamate + H+ + ABEE -> L-Glutamine + Chorismate  (cytosol)
   MetaNetX MNXR136577

26. aminopeptidase, EC 3.4.13.18
   H2O + ala-L-asp-L <-> L-Alanine + L-Aspartate  (cytosol)
   Genes: (bin5.fa_assembly.RAST.CDS.458_mRNA and bin5.fa_assembly.RAST.CDS.458) or (bin5.fa_assembly.RAST.CDS.83_mRNA and bin5.fa_assembly.RAST.CDS.83 and bin5.fa_assembly.RAST.CDS.529_mRNA and bin5.fa_assembly.RAST.CDS.529) or (bin5.fa_assembly.RAST.CDS.1440 and bin5.fa_assembly.RAST.CDS.1440_mRNA)
   Rhea 37268; MetaNetX MNXR123344

27. aminopeptidase, EC 3.4.13.18
   H2O + Ala-His <-> L-Alanine + L-Histidine  (cytosol)
   Genes: (bin5.fa_assembly.RAST.CDS.458_mRNA and bin5.fa_assembly.RAST.CDS.458) or (bin5.fa_assembly.RAST.CDS.83_mRNA and bin5.fa_assembly.RAST.CDS.83 and bin5.fa_assembly.RAST.CDS.529_mRNA and bin5.fa_assembly.RAST.CDS.529) or (bin5.fa_assembly.RAST.CDS.1440 and bin5.fa_assembly.RAST.CDS.1440_mRNA)
   Rhea 37284; MetaNetX MNXR142490, MNXR123347

28. Aminotransferase
   L-Phenylalanine + 4MOP -> L-Leucine + Phenylpyruvate  (cytosol)
   MetaNetX MNXR142411

29. 13-methyl-3-oxo-tetra-decanoyl-ACP:NADP+ oxidoreductase, EC 1.1.1.0
   NADPH + H+ + 13-methyl-3-oxo-tetra-decanoyl-ACP <-> NADP + 13-methyl-3-hydroxy-tetra-decanoyl-ACP  (cytosol)
   Genes: bin5.fa_assembly.RAST.CDS.1488_mRNA and bin5.fa_assembly.RAST.CDS.2070_mRNA and bin5.fa_assembly.RAST.CDS.1488 and bin5.fa_assembly.RAST.CDS.2070 and bin5.fa_assembly.RAST.CDS.2278 and bin5.fa_assembly.RAST.CDS.2278_mRNA
   MetaNetX MNXR134898

30. 8-methyl-3-oxo-nonanoyl-ACP:NADP+ oxidoreductase, EC 1.1.1.0
   NADPH + H+ + 8-methyl-3-oxo-nonanoyl-ACP <-> NADP + 8-methyl-3-hydroxy-nonanoyl-ACP  (cytosol)
   Genes: bin5.fa_assembly.RAST.CDS.1488_mRNA and bin5.fa_assembly.RAST.CDS.2070_mRNA and bin5.fa_assembly.RAST.CDS.1488 and bin5.fa_assembly.RAST.CDS.2070 and bin5.fa_assembly.RAST.CDS.2278 and bin5.fa_assembly.RAST.CDS.2278_mRNA
   MetaNetX MNXR134915

31. NAD kinase (dTTP), EC 2.7.1.23
   NAD + TTP -> NADP + H+ + dTDP  (cytosol)
   Genes: bin5.fa_assembly.RAST.CDS.343 and bin5.fa_assembly.RAST.CDS.343_mRNA
   MetaNetX MNXR142368

32. methionyl aminopeptidase
   H2O + gly-pro-L -> Glycine + L-Proline  (cytosol)
   Genes: (bin5.fa_assembly.RAST.CDS.458_mRNA and bin5.fa_assembly.RAST.CDS.458) or (bin5.fa_assembly.RAST.CDS.83_mRNA and bin5.fa_assembly.RAST.CDS.83 and bin5.fa_assembly.RAST.CDS.529_mRNA and bin5.fa_assembly.RAST.CDS.529) or (bin5.fa_assembly.RAST.CDS.1440 and bin5.fa_assembly.RAST.CDS.1440_mRNA)
   MetaNetX MNXR137142

33. proline oxidase, EC 1.5.1.2
   L-Proline + Ubiquinone-8 -> H+ + 1-Pyrroline-5-carboxylate + Ubiquinol-8  (cytosol)
   Genes: bin5.fa_assembly.RAST.CDS.511 and bin5.fa_assembly.RAST.CDS.511_mRNA
   MetaNetX MNXR137689

34. FACOAL150(anteiso), EC 6.2.1.3
   ATP + CoA + fa4 -> PPi + AMP + fa4coa  (cytosol)
   Genes: bin5.fa_assembly.RAST.CDS.765 and bin5.fa_assembly.RAST.CDS.765_mRNA
   MetaNetX MNXR134816

35. 3-Hydroxyoctodecanoyl-ACP:NADP+ oxidoreductase, EC 1.1.1.0
   NADPH + H+ + 3-Oxooctodecanoyl-ACP <-> NADP + 3-Hydroxyoctodecanoyl-ACP  (cytosol)
   Genes: bin5.fa_assembly.RAST.CDS.1488_mRNA and bin5.fa_assembly.RAST.CDS.2070_mRNA and bin5.fa_assembly.RAST.CDS.1488 and bin5.fa_assembly.RAST.CDS.2070 and bin5.fa_assembly.RAST.CDS.2278 and bin5.fa_assembly.RAST.CDS.2278_mRNA
   MetaNetX MNXR134956

36. isotetradecanoyl-phosphatidate cytidylyltransferase, EC 2.7.7.41
   CTP + 1,2-diisotetradecanoyl-sn-glycerol 3-phosphate -> PPi + H+ + CDP-1,2-diisotetradecanoylglycerol  (cytosol)
   Genes: bin5.fa_assembly.RAST.CDS.1036 and bin5.fa_assembly.RAST.CDS.317_mRNA and bin5.fa_assembly.RAST.CDS.317 and bin5.fa_assembly.RAST.CDS.1036_mRNA
   MetaNetX MNXR136218

37. 4-methyl-3-oxo-pentanoyl-ACP:NADP+ oxidoreductase, EC 1.1.1.0
   NADPH + H+ + 4-methyl-3-oxo-pentanoyl-ACP <-> NADP + 4-methyl-3-hydroxy-pentanoyl-ACP  (cytosol)
   Genes: bin5.fa_assembly.RAST.CDS.1488_mRNA and bin5.fa_assembly.RAST.CDS.2070_mRNA and bin5.fa_assembly.RAST.CDS.1488 and bin5.fa_assembly.RAST.CDS.2070 and bin5.fa_assembly.RAST.CDS.2278 and bin5.fa_assembly.RAST.CDS.2278_mRNA
   MetaNetX MNXR134907

38. 10-methyl-3-oxo-undecanoyl-ACP:NADP+ oxidoreductase, EC 1.1.1.0
   NADPH + H+ + 10-methyl-3-oxo-undecanoyl-ACP <-> NADP + 10-methyl-3-hydroxy-undecanoyl-ACP  (cytosol)
   Genes: bin5.fa_assembly.RAST.CDS.1488_mRNA and bin5.fa_assembly.RAST.CDS.2070_mRNA and bin5.fa_assembly.RAST.CDS.1488 and bin5.fa_assembly.RAST.CDS.2070 and bin5.fa_assembly.RAST.CDS.2278 and bin5.fa_assembly.RAST.CDS.2278_mRNA
   MetaNetX MNXR134919

39. 5-methyl-3-oxo-hexanoyl-ACP:NADP+ oxidoreductase, EC 1.1.1.0
   NADPH + H+ + 5-methyl-3-oxo-hexanoyl-ACP <-> NADP + 5-methyl-3-hydroxy-hexanoyl-ACP  (cytosol)
   Genes: bin5.fa_assembly.RAST.CDS.1488_mRNA and bin5.fa_assembly.RAST.CDS.2070_mRNA and bin5.fa_assembly.RAST.CDS.1488 and bin5.fa_assembly.RAST.CDS.2070 and bin5.fa_assembly.RAST.CDS.2278 and bin5.fa_assembly.RAST.CDS.2278_mRNA
   MetaNetX MNXR134882

40. Acetyl-CoA:carbon-dioxide ligase (ADP-forming), EC 6.4.1.2
   Acetyl-CoA + Carboxybiotin-carboxyl-carrier protein -> Malonyl-CoA + Holo-[carboxylase]  (cytosol)
   Genes: bin5.fa_assembly.RAST.CDS.505
   Rhea 54731; KEGG R04386; MetaNetX MNXR95220

41. isohexadecanoyl-phosphatidylserine decarboxylase, EC 4.1.1.65
   2 H+ + Diisohexadecanoylphosphatidylserine -> CO2 + Diisohexadecanoylphosphatidylethanolamine  (cytosol)
   Genes: bin5.fa_assembly.RAST.CDS.318_mRNA and bin5.fa_assembly.RAST.CDS.318
   MetaNetX MNXR136233

42. 7-methyl-3-oxo-octanoyl-ACP:NADP+ oxidoreductase, EC 1.1.1.0
   NADPH + H+ + 7-methyl-3-oxo-octanoyl-ACP <-> NADP + 7-methyl-3-hydroxy-octanoyl-ACP  (cytosol)
   Genes: bin5.fa_assembly.RAST.CDS.1488_mRNA and bin5.fa_assembly.RAST.CDS.2070_mRNA and bin5.fa_assembly.RAST.CDS.1488 and bin5.fa_assembly.RAST.CDS.2070 and bin5.fa_assembly.RAST.CDS.2278 and bin5.fa_assembly.RAST.CDS.2278_mRNA
   MetaNetX MNXR134886

43. aminopeptidase, EC 3.4.13.18
   H2O + Ala-Leu -> L-Alanine + L-Leucine  (cytosol)
   Genes: (bin5.fa_assembly.RAST.CDS.458_mRNA and bin5.fa_assembly.RAST.CDS.458) or (bin5.fa_assembly.RAST.CDS.83_mRNA and bin5.fa_assembly.RAST.CDS.83 and bin5.fa_assembly.RAST.CDS.529_mRNA and bin5.fa_assembly.RAST.CDS.529) or (bin5.fa_assembly.RAST.CDS.1440 and bin5.fa_assembly.RAST.CDS.1440_mRNA)
   Rhea 37292; MetaNetX MNXR123348

44. FACOAL170(anteiso), EC 6.2.1.3
   ATP + CoA + fa12 -> PPi + AMP + fa12coa  (cytosol)
   Genes: bin5.fa_assembly.RAST.CDS.765 and bin5.fa_assembly.RAST.CDS.765_mRNA
   MetaNetX MNXR134819

45. 14-methyl-3-oxo-pentadecanoyl-ACP:NADP+ oxidoreductase, EC 1.1.1.0
   NADPH + H+ + 14-methyl-3-oxo-pentadecanoyl-ACP <-> NADP + 14-methyl-3-hydroxy-pentadecanoyl-ACP  (cytosol)
   Genes: bin5.fa_assembly.RAST.CDS.1488_mRNA and bin5.fa_assembly.RAST.CDS.2070_mRNA and bin5.fa_assembly.RAST.CDS.1488 and bin5.fa_assembly.RAST.CDS.2070 and bin5.fa_assembly.RAST.CDS.2278 and bin5.fa_assembly.RAST.CDS.2278_mRNA
   MetaNetX MNXR134927

46. anteisopentadecanoyl-phosphatidylserine decarboxylase, EC 4.1.1.65
   2 H+ + Dianteisopentadecanoylphosphatidylserine -> CO2 + Dianteisopentadecanoylphosphatidylethanolamine  (cytosol)
   Genes: bin5.fa_assembly.RAST.CDS.318_mRNA and bin5.fa_assembly.RAST.CDS.318
   MetaNetX MNXR136232

47. dTDP-6-deoxy-L-mannose:NADP+ 4-oxidoreductase, EC 1.1.1.133
   NADP + GDP-L-rhamnose <-> NADPH + H+ + GDP-4-oxo-L-rhamnose  (cytosol)
   Genes: bin5.fa_assembly.RAST.CDS.641 and bin5.fa_assembly.RAST.CDS.641_mRNA
   MetaNetX MNXR134473

48. 6-methyl-3-oxo-octanoyl-ACP:NADP+ oxidoreductase, EC 1.1.1.0
   NADPH + H+ + 6-methyl-3-oxo-octanoyl-ACP <-> NADP + 6-methyl-3-hydroxy-octanoyl-ACP  (cytosol)
   Genes: bin5.fa_assembly.RAST.CDS.1488_mRNA and bin5.fa_assembly.RAST.CDS.2070_mRNA and bin5.fa_assembly.RAST.CDS.1488 and bin5.fa_assembly.RAST.CDS.2070 and bin5.fa_assembly.RAST.CDS.2278 and bin5.fa_assembly.RAST.CDS.2278_mRNA
   MetaNetX MNXR134861

49. Octodecanoyl-ACP:NADP+ oxidoreductase (A-specific), EC 1.3.1.0
   NADPH + H+ + trans-Octodec-2-enoyl-ACP -> NADP + Octodecanoyl-ACP  (cytosol)
   Genes: bin5.fa_assembly.RAST.CDS.184
   MetaNetX MNXR134958

50. anteisopentadecanoyl-phosphatidate cytidylyltransferase, EC 2.7.7.41
   CTP + 1,2-dianteisopentadecanoyl-sn-glycerol 3-phosphate -> PPi + H+ + CDP-1,2-dianteisopentadecanoylglycerol  (cytosol)
   Genes: bin5.fa_assembly.RAST.CDS.1036 and bin5.fa_assembly.RAST.CDS.317_mRNA and bin5.fa_assembly.RAST.CDS.317 and bin5.fa_assembly.RAST.CDS.1036_mRNA
   MetaNetX MNXR136220

51. 12-methyl-3-oxo-tetra-decanoyl-ACP:NADP+ oxidoreductase, EC 1.1.1.0
   NADPH + H+ + 12-methyl-3-oxo-tetra-decanoyl-ACP <-> NADP + 12-methyl-3-hydroxy-tetra-decanoyl-ACP  (cytosol)
   Genes: bin5.fa_assembly.RAST.CDS.1488_mRNA and bin5.fa_assembly.RAST.CDS.2070_mRNA and bin5.fa_assembly.RAST.CDS.1488 and bin5.fa_assembly.RAST.CDS.2070 and bin5.fa_assembly.RAST.CDS.2278 and bin5.fa_assembly.RAST.CDS.2278_mRNA
   MetaNetX MNXR134873

52. 14-methyl-3-oxo-hexa-decanoyl-ACP:NADP+ oxidoreductase, EC 1.1.1.0
   NADPH + H+ + 14-methyl-3-oxo-hexa-decanoyl-ACP <-> NADP + 14-methyl-3-hydroxy-hexa-decanoyl-ACP  (cytosol)
   Genes: bin5.fa_assembly.RAST.CDS.1488_mRNA and bin5.fa_assembly.RAST.CDS.2070_mRNA and bin5.fa_assembly.RAST.CDS.1488 and bin5.fa_assembly.RAST.CDS.2070 and bin5.fa_assembly.RAST.CDS.2278 and bin5.fa_assembly.RAST.CDS.2278_mRNA
   MetaNetX MNXR134877

53. 11-methyl-3-oxo-dodecanoyl-ACP:NADP+ oxidoreductase, EC 1.1.1.0
   NADPH + H+ + 11-methyl-3-oxo-dodecanoyl-ACP <-> NADP + 11-methyl-3-hydroxy-dodecanoyl-ACP  (cytosol)
   Genes: bin5.fa_assembly.RAST.CDS.1488_mRNA and bin5.fa_assembly.RAST.CDS.2070_mRNA and bin5.fa_assembly.RAST.CDS.1488 and bin5.fa_assembly.RAST.CDS.2070 and bin5.fa_assembly.RAST.CDS.2278 and bin5.fa_assembly.RAST.CDS.2278_mRNA
   MetaNetX MNXR134894

54. isopentadecanoyl-phosphatidylserine decarboxylase, EC 4.1.1.65
   2 H+ + Diisopentadecanoylphosphatidylserine -> CO2 + Diisopentadecanoylphosphatidylethanolamine  (cytosol)
   Genes: bin5.fa_assembly.RAST.CDS.318_mRNA and bin5.fa_assembly.RAST.CDS.318
   MetaNetX MNXR136231

55. 15-methyl-3-oxo-hexa-decanoyl-ACP:NADP+ oxidoreductase, EC 1.1.1.0
   NADPH + H+ + 15-methyl-3-oxo-hexa-decanoyl-ACP <-> NADP + 15-methyl-3-hydroxy-hexa-decanoyl-ACP  (cytosol)
   Genes: bin5.fa_assembly.RAST.CDS.1488_mRNA and bin5.fa_assembly.RAST.CDS.2070_mRNA and bin5.fa_assembly.RAST.CDS.1488 and bin5.fa_assembly.RAST.CDS.2070 and bin5.fa_assembly.RAST.CDS.2278 and bin5.fa_assembly.RAST.CDS.2278_mRNA
   MetaNetX MNXR134902

56. anteisoheptadecanoyl-phosphatidate cytidylyltransferase, EC 2.7.7.41
   CTP + 1,2-dianteisoheptadecanoyl-sn-glycerol 3-phosphate -> PPi + H+ + CDP-1,2-dianteisoheptadecanoylglycerol  (cytosol)
   Genes: bin5.fa_assembly.RAST.CDS.1036 and bin5.fa_assembly.RAST.CDS.317_mRNA and bin5.fa_assembly.RAST.CDS.317 and bin5.fa_assembly.RAST.CDS.1036_mRNA
   MetaNetX MNXR136217

57. 9-methyl-3-oxo-decanoyl-ACP:NADP+ oxidoreductase, EC 1.1.1.0
   NADPH + H+ + 9-methyl-3-oxo-decanoyl-ACP <-> NADP + 9-methyl-3-hydroxy-decanoyl-ACP  (cytosol)
   Genes: bin5.fa_assembly.RAST.CDS.1488_mRNA and bin5.fa_assembly.RAST.CDS.2070_mRNA and bin5.fa_assembly.RAST.CDS.1488 and bin5.fa_assembly.RAST.CDS.2070 and bin5.fa_assembly.RAST.CDS.2278 and bin5.fa_assembly.RAST.CDS.2278_mRNA
   MetaNetX MNXR134890

58. DNA synthesis
   0.516638 dATP + 0.516638 dGTP + 0.516638 dCTP + 0.516638 TTP -> DNA + 2.06655 PPi  (cytosol)
   Genes: bin5.fa_assembly.RAST.CDS.1681_mRNA and bin5.fa_assembly.RAST.CDS.1986_mRNA and bin5.fa_assembly.RAST.CDS.514 and bin5.fa_assembly.RAST.CDS.888_mRNA and bin5.fa_assembly.RAST.CDS.582_mRNA and bin5.fa_assembly.RAST.CDS.1681 and bin5.fa_assembly.RAST.CDS.1106 and bin5.fa_assembly.RAST.CDS.1648 and bin5.fa_assembly.RAST.CDS.891 and bin5.fa_assembly.RAST.CDS.576_mRNA and bin5.fa_assembly.RAST.CDS.488_mRNA and bin5.fa_assembly.RAST.CDS.582 and bin5.fa_assembly.RAST.CDS.2149_mRNA and bin5.fa_assembly.RAST.CDS.1183_mRNA and bin5.fa_assembly.RAST.CDS.897 and bin5.fa_assembly.RAST.CDS.526 and bin5.fa_assembly.RAST.CDS.1986 and bin5.fa_assembly.RAST.CDS.1328 and bin5.fa_assembly.RAST.CDS.1183 and bin5.fa_assembly.RAST.CDS.1106_mRNA and bin5.fa_assembly.RAST.CDS.2149 and bin5.fa_assembly.RAST.CDS.891_mRNA and bin5.fa_assembly.RAST.CDS.514_mRNA and bin5.fa_assembly.RAST.CDS.488 and bin5.fa_assembly.RAST.CDS.897_mRNA and bin5.fa_assembly.RAST.CDS.1648_mRNA and bin5.fa_assembly.RAST.CDS.576 and bin5.fa_assembly.RAST.CDS.888 and bin5.fa_assembly.RAST.CDS.1328_mRNA and bin5.fa_assembly.RAST.CDS.526_mRNA
   MetaNetX MNXR142134

59. isotetradecanoyl-phosphatidylserine decarboxylase, EC 4.1.1.65
   2 H+ + Diisotetradecanoylphosphatidylserine -> CO2 + Diisotetradecanoylphosphatidylethanolamine  (cytosol)
   Genes: bin5.fa_assembly.RAST.CDS.318_mRNA and bin5.fa_assembly.RAST.CDS.318
   MetaNetX MNXR136230

60. FACOAL140(ISO), EC 6.2.1.3
   ATP + CoA + fa1 -> PPi + AMP + fa1coa  (cytosol)
   Genes: bin5.fa_assembly.RAST.CDS.765 and bin5.fa_assembly.RAST.CDS.765_mRNA
   MetaNetX MNXR134815

61. beta-glucosidase (methyl-alpha-D-glucoside), EC 3.2.1.21
   H2O + alpha-Methyl-D-glucoside <-> D-Glucose + Methanol  (cytosol)
   Genes: bin5.fa_assembly.RAST.CDS.1807 and bin5.fa_assembly.RAST.CDS.1807_mRNA
   MetaNetX MNXR96247

62. beta-glucosidase, EC 3.2.1.21
   H2O + beta-Methylglucoside <-> D-Glucose + Methanol  (cytosol)
   Genes: bin5.fa_assembly.RAST.CDS.1807 and bin5.fa_assembly.RAST.CDS.1807_mRNA
   MetaNetX MNXR96248

63. 4a-hydroxytetrahydrobiopterin hydro-lyase, EC 4.2.1.96
   4a-Hydroxytetrahydrobiopterin <-> H2O + Dihydrobiopterin  (cytosol)
   Genes: bin5.fa_assembly.RAST.CDS.1597_mRNA and bin5.fa_assembly.RAST.CDS.1597
   Rhea 11923; KEGG R04734; MetaNetX MNXR122085

64. FACOAL170(ISO), EC 6.2.1.3
   ATP + CoA + fa11 -> PPi + AMP + fa11coa  (cytosol)
   Genes: bin5.fa_assembly.RAST.CDS.765 and bin5.fa_assembly.RAST.CDS.765_mRNA
   MetaNetX MNXR134820

65. anteisoheptadecanoyl-phosphatidylserine decarboxylase, EC 4.1.1.65
   2 H+ + Dianteisoheptadecanoylphosphatidylserine -> CO2 + Dianteisoheptadecanoylphosphatidylethanolamine  (cytosol)
   Genes: bin5.fa_assembly.RAST.CDS.318_mRNA and bin5.fa_assembly.RAST.CDS.318
   MetaNetX MNXR136229

66. FACOAL150(ISO), EC 6.2.1.3
   ATP + CoA + fa3 -> PPi + AMP + fa3coa  (cytosol)
   Genes: bin5.fa_assembly.RAST.CDS.765 and bin5.fa_assembly.RAST.CDS.765_mRNA
   MetaNetX MNXR134817

67. isopentadecanoyl-phosphatidate cytidylyltransferase, EC 2.7.7.41
   CTP + 1,2-diisopentadecanoyl-sn-glycerol 3-phosphate -> PPi + H+ + CDP-1,2-diisopentadecanoylglycerol  (cytosol)
   Genes: bin5.fa_assembly.RAST.CDS.1036 and bin5.fa_assembly.RAST.CDS.317_mRNA and bin5.fa_assembly.RAST.CDS.317 and bin5.fa_assembly.RAST.CDS.1036_mRNA
   MetaNetX MNXR136219

68. 6-methyl-3-oxo-heptanoyl-ACP:NADP+ oxidoreductase, EC 1.1.1.0
   NADPH + H+ + 6-methyl-3-oxo-heptanoyl-ACP <-> NADP + 6-methyl-3-hydroxy-heptanoyl-ACP  (cytosol)
   Genes: bin5.fa_assembly.RAST.CDS.1488_mRNA and bin5.fa_assembly.RAST.CDS.2070_mRNA and bin5.fa_assembly.RAST.CDS.1488 and bin5.fa_assembly.RAST.CDS.2070 and bin5.fa_assembly.RAST.CDS.2278 and bin5.fa_assembly.RAST.CDS.2278_mRNA
   MetaNetX MNXR134911

69. 1,4-alpha-glucan-branching enzyme
   Phosphate + Glycogen <-> Glucose-1-phosphate + glycogen(n-1)  (cytosol)
   Genes: bin5.fa_assembly.RAST.CDS.1835_mRNA and bin5.fa_assembly.RAST.CDS.1835
   MetaNetX MNXR135018

70. mRNA synthesis
   0.524496 ATP + 0.644609 GTP + 0.400378 CTP + 0.432409 UTP -> mRNA + 2.00189 PPi  (cytosol)
   Genes: bin5.fa_assembly.RAST.CDS.1630 and bin5.fa_assembly.RAST.CDS.355_mRNA and bin5.fa_assembly.RAST.CDS.1463 and bin5.fa_assembly.RAST.CDS.1630_mRNA and bin5.fa_assembly.RAST.CDS.586 and bin5.fa_assembly.RAST.CDS.355 and bin5.fa_assembly.RAST.CDS.586_mRNA and bin5.fa_assembly.RAST.CDS.1105 and bin5.fa_assembly.RAST.CDS.1105_mRNA and bin5.fa_assembly.RAST.CDS.1463_mRNA
   MetaNetX MNXR134851

71. isoheptadecanoyl-phosphatidylserine decarboxylase, EC 4.1.1.65
   2 H+ + Diisoheptadecanoylphosphatidylserine -> CO2 + Diisoheptadecanoylphosphatidylethanolamine  (cytosol)
   Genes: bin5.fa_assembly.RAST.CDS.318_mRNA and bin5.fa_assembly.RAST.CDS.318
   MetaNetX MNXR136228

72. 8-methyl-3-oxo-decanoyl-ACP:NADP+ oxidoreductase, EC 1.1.1.0
   NADPH + H+ + 8-methyl-3-oxo-decanoyl-ACP <-> NADP + 8-methyl-3-hydroxy-decanoyl-ACP  (cytosol)
   Genes: bin5.fa_assembly.RAST.CDS.1488_mRNA and bin5.fa_assembly.RAST.CDS.2070_mRNA and bin5.fa_assembly.RAST.CDS.1488 and bin5.fa_assembly.RAST.CDS.2070 and bin5.fa_assembly.RAST.CDS.2278 and bin5.fa_assembly.RAST.CDS.2278_mRNA
   MetaNetX MNXR134865

73. 4-methyl-3-oxo-hexanoyl-ACP:NADP+ oxidoreductase, EC 1.1.1.0
   NADPH + H+ + 4-methyl-3-oxo-hexanoyl-ACP <-> NADP + 4-methyl-3-hydroxy-hexanoyl-ACP  (cytosol)
   Genes: bin5.fa_assembly.RAST.CDS.1488_mRNA and bin5.fa_assembly.RAST.CDS.2070_mRNA and bin5.fa_assembly.RAST.CDS.1488 and bin5.fa_assembly.RAST.CDS.2070 and bin5.fa_assembly.RAST.CDS.2278 and bin5.fa_assembly.RAST.CDS.2278_mRNA
   MetaNetX MNXR134857

74. Cystathionine L-homocysteine-lyase (deaminating), EC 4.4.1.8
   H2O + Cystathionine -> NH3 + Pyruvate + Homocysteine  (cytosol)
   Genes: bin5.fa_assembly.RAST.CDS.2299 and bin5.fa_assembly.RAST.CDS.2299_mRNA
   Rhea 13966; KEGG R01285; MetaNetX MNXR132627

75. isoheptadecanoyl-phosphatidate cytidylyltransferase, EC 2.7.7.41
   CTP + 1,2-diisoheptadecanoyl-sn-glycerol 3-phosphate -> PPi + H+ + CDP-1,2-diisoheptadecanoylglycerol  (cytosol)
   Genes: bin5.fa_assembly.RAST.CDS.1036 and bin5.fa_assembly.RAST.CDS.317_mRNA and bin5.fa_assembly.RAST.CDS.317 and bin5.fa_assembly.RAST.CDS.1036_mRNA
   MetaNetX MNXR136216

76. 10-methyl-3-oxo-dodecanoyl-ACP:NADP+ oxidoreductase, EC 1.1.1.0
   NADPH + H+ + 10-methyl-3-oxo-dodecanoyl-ACP <-> NADP + 10-methyl-3-hydroxy-dodecanoyl-ACP  (cytosol)
   Genes: bin5.fa_assembly.RAST.CDS.1488_mRNA and bin5.fa_assembly.RAST.CDS.2070_mRNA and bin5.fa_assembly.RAST.CDS.1488 and bin5.fa_assembly.RAST.CDS.2070 and bin5.fa_assembly.RAST.CDS.2278 and bin5.fa_assembly.RAST.CDS.2278_mRNA
   MetaNetX MNXR134869

77. 12-methyl-3-oxo-tridecanoyl-ACP:NADP+ oxidoreductase, EC 1.1.1.0
   NADPH + H+ + 12-methyl-3-oxo-tridecanoyl-ACP <-> NADP + 12-methyl-3-hydroxy-tridecanoyl-ACP  (cytosol)
   Genes: bin5.fa_assembly.RAST.CDS.1488_mRNA and bin5.fa_assembly.RAST.CDS.2070_mRNA and bin5.fa_assembly.RAST.CDS.1488 and bin5.fa_assembly.RAST.CDS.2070 and bin5.fa_assembly.RAST.CDS.2278 and bin5.fa_assembly.RAST.CDS.2278_mRNA
   MetaNetX MNXR134923

78. trans,trans,cis-geranylgeranyl-diphosphate:isopentenyl-diphosphategeranylgeranylcistransferase, EC 2.5.1.31, 2.5.1.-
   Isopentenyldiphosphate + trans,trans,cis-Geranylgeranyl diphosphate -> PPi + H+ + ditrans,dicis-Pentaprenyl diphosphate  (cytosol)
   Genes: bin5.fa_assembly.RAST.CDS.1035 and bin5.fa_assembly.RAST.CDS.1035_mRNA
   KEGG R08748; MetaNetX MNXR112247

79. ditrans,dicis-pentaprenyl-diphosphate:isopentenyl-diphosphatepentaprenylcistransferase, EC 2.5.1.31, 2.5.1.-
   Isopentenyldiphosphate + ditrans,dicis-Pentaprenyl diphosphate -> PPi + H+ + ditrans,tricis-Hexaprenyl diphosphate  (cytosol)
   Genes: bin5.fa_assembly.RAST.CDS.1035 and bin5.fa_assembly.RAST.CDS.1035_mRNA
   KEGG R08749; MetaNetX MNXR112248

80. ditrans,tricis-hexaprenyl-diphosphate:isopentenyl-diphosphatehexaprenylcistransferase, EC 2.5.1.31, 2.5.1.-
   Isopentenyldiphosphate + ditrans,tricis-Hexaprenyl diphosphate -> PPi + H+ + ditrans,tetracis-Heptaprenyl diphosphate  (cytosol)
   Genes: bin5.fa_assembly.RAST.CDS.1035 and bin5.fa_assembly.RAST.CDS.1035_mRNA
   KEGG R08750; MetaNetX MNXR112249

81. ditrans,tetracis-heptaprenyl-diphosphate:isopentenyl-diphosphateheptaprenylcistransferase, EC 2.5.1.31, 2.5.1.-
   Isopentenyldiphosphate + ditrans,tetracis-Heptaprenyl diphosphate -> PPi + H+ + ditrans,pentacis-Octaprenyl diphosphate  (cytosol)
   Genes: bin5.fa_assembly.RAST.CDS.1035 and bin5.fa_assembly.RAST.CDS.1035_mRNA
   KEGG R08751; MetaNetX MNXR112250

82. ditrans,pentacis-octaprenyl-diphosphate:isopentenyl-diphosphateoctaprenylcistransferase, EC 2.5.1.31, 2.5.1.-
   Isopentenyldiphosphate + ditrans,pentacis-Octaprenyl diphosphate -> PPi + H+ + ditrans,hexacis-Nonaprenyl diphosphate  (cytosol)
   Genes: bin5.fa_assembly.RAST.CDS.1035 and bin5.fa_assembly.RAST.CDS.1035_mRNA
   KEGG R08752; MetaNetX MNXR112251

83. ditrans,hexacis-nonaprenyl-diphosphate:isopentenyl-diphosphatenonaprenylcistransferase, EC 2.5.1.31, 2.5.1.-
   Isopentenyldiphosphate + ditrans,hexacis-Nonaprenyl diphosphate -> PPi + H+ + all trans Decaprenyl diphosphate  (cytosol)
   Genes: bin5.fa_assembly.RAST.CDS.1035 and bin5.fa_assembly.RAST.CDS.1035_mRNA
   KEGG R08753; MetaNetX MNXR139637, MNXR112252

84. di-trans,poly-cis-decaprenyl-diphosphate:isopentenyl-diphosphate undecaprenylcistransferase, EC 2.5.1.31, 2.5.1.-
   Isopentenyldiphosphate + all trans Decaprenyl diphosphate -> PPi + H+ + Bactoprenyl diphosphate  (cytosol)
   Genes: bin5.fa_assembly.RAST.CDS.1035 and bin5.fa_assembly.RAST.CDS.1035_mRNA
   Rhea 18252; KEGG R07269; MetaNetX MNXR139515, MNXR110952

85. rxn04132
   H2O + 5-Hydroxyisourate -> CO2 + H+ + (R)-Allantoin  (cytosol)
   KEGG R06063; MetaNetX MNXR110012

86. rxn04133
   H2O + 5-Hydroxyisourate -> CO2 + H+ + Allantoin  (cytosol)
   KEGG R06064; MetaNetX MNXR110013, MNXR134600

87. RXN-13329
   NH3 + Glyoxalate -> H2O + Iminoglycine  (cytosol)
   Rhea 33350, 33348; KEGG R10245; MetaNetX MNXR113603

88. rxn12008, EC 2.5.1.-
   all-trans-Heptaprenyl diphosphate + Isopentenyldiphosphate -> PPi + H+ + Farnesylfarnesylgeraniol  (cytosol)
   KEGG R05611; MetaNetX MNXR109713

89. stearoyl-cardiolipin synthase
   2 Phosphatidylglycerol dioctadecanoyl -> Glycerol + Stearoylcardiolipin (B. subtilis)  (cytosol)
   MetaNetX MNXR136332

90. flavodoxin reductase (NADPH), EC 1.18.1.2
   NADPH + H+ + flavodoxin (oxidized) -> NADP + flavodoxin (reduced)  (cytosol)
   MetaNetX MNXR135822

91. sirohydrochlorin dehydrogenase (NAD)
   Precorrin 2 + NAD -> NADH + 2 H+ + sirohydrochlorin 2  (cytosol)
   MetaNetX MNXR104374

92. Methyltransferase, EC 2.1.1.-
   S-Adenosyl-L-methionine + Tetrahydropteroyltri-L-glutamate -> S-Adenosyl-homocysteine + H+ + 5-Methyltetrahydropteroyltri-L-glutamate  (cytosol)
   Genes: bin5.fa_assembly.RAST.CDS.585_mRNA and bin5.fa_assembly.RAST.CDS.585
   MetaNetX MNXR136766

93. glutamine-N5 methyltransferase
   S-Adenosyl-homocysteine + H+ + N5-Methyl-L-glutamine -> S-Adenosyl-L-methionine + L-Glutamine  (cytosol)
   MetaNetX MNXR137146

94. Spermidine synthase
   S-Adenosyl-L-methionine + Putrescine -> CO2 + 5-Methylthioadenosine + Spermidine  (cytosol)
   MetaNetX MNXR137342

95. 3-(indol-3-yl)pyruvate:ferredoxin oxidoreductase (decarboxylating,CoA-indole-acetylating), EC 1.2.7.8
   CoA + Indolepyruvate + Oxidizedferredoxin <-> CO2 + S-2-(Indol-3-yl)acetyl-CoA + Reducedferredoxin  (cytosol)
   Genes: bin5.fa_assembly.RAST.CDS.1274 and bin5.fa_assembly.RAST.CDS.2301 and bin5.fa_assembly.RAST.CDS.2300_mRNA and bin5.fa_assembly.RAST.CDS.1273 and bin5.fa_assembly.RAST.CDS.1273_mRNA and bin5.fa_assembly.RAST.CDS.73 and bin5.fa_assembly.RAST.CDS.2300 and bin5.fa_assembly.RAST.CDS.73_mRNA and bin5.fa_assembly.RAST.CDS.1274_mRNA and bin5.fa_assembly.RAST.CDS.2301_mRNA
   KEGG R07161; MetaNetX MNXR110860

96. 2-oxobutanoate:ferredoxin 2-oxidoreductase (CoA-propionylating), EC 1.2.7.1, 1.2.7.2
   CO2 + H+ + Propionyl-CoA + Reducedferredoxin -> CoA + 2-Oxobutyrate + Oxidizedferredoxin  (cytosol)
   MetaNetX MNXR135090

97. sul00002_c
   2 Sulfite [cytosol] + Oxidizedferredoxin [cytosol] + 2 H+ [extracellular space] + 2 AMP [cytosol] + 2 Cytochrome c3+ [cytosol] -> 6 H+ [cytosol] + Reducedferredoxin [cytosol] + 2 APS [cytosol] + 2 Cytochrome c2+ [cytosol]

Genes: bin5.fa_assembly.RAST.CDS.765, bin5.fa_assembly.RAST.CDS.765_mRNA, bin5.fa_assembly.RAST.CDS.1118, bin5.fa_assembly.RAST.CDS.1036, bin5.fa_assembly.RAST.CDS.317_mRNA, bin5.fa_assembly.RAST.CDS.317, bin5.fa_assembly.RAST.CDS.1036_mRNA, bin5.fa_assembly.RAST.CDS.585_mRNA, bin5.fa_assembly.RAST.CDS.585, bin5.fa_assembly.RAST.CDS.458_mRNA, bin5.fa_assembly.RAST.CDS.458, bin5.fa_assembly.RAST.CDS.83_mRNA, bin5.fa_assembly.RAST.CDS.83, bin5.fa_assembly.RAST.CDS.529_mRNA, bin5.fa_assembly.RAST.CDS.529, bin5.fa_assembly.RAST.CDS.1440, bin5.fa_assembly.RAST.CDS.1440_mRNA, bin5.fa_assembly.RAST.CDS.1488_mRNA, bin5.fa_assembly.RAST.CDS.2070_mRNA, bin5.fa_assembly.RAST.CDS.1488, bin5.fa_assembly.RAST.CDS.2070, bin5.fa_assembly.RAST.CDS.2278, bin5.fa_assembly.RAST.CDS.2278_mRNA, bin5.fa_assembly.RAST.CDS.343, bin5.fa_assembly.RAST.CDS.343_mRNA, bin5.fa_assembly.RAST.CDS.1035, bin5.fa_assembly.RAST.CDS.1035_mRNA, bin5.fa_assembly.RAST.CDS.505, bin5.fa_assembly.RAST.CDS.318_mRNA, bin5.fa_assembly.RAST.CDS.318, bin5.fa_assembly.RAST.CDS.978, bin5.fa_assembly.RAST.CDS.978_mRNA, bin5.fa_assembly.RAST.CDS.2012_mRNA, bin5.fa_assembly.RAST.CDS.2012, bin5.fa_assembly.RAST.CDS.4_mRNA, bin5.fa_assembly.RAST.CDS.2203, bin5.fa_assembly.RAST.CDS.2250_mRNA, bin5.fa_assembly.RAST.CDS.2132_mRNA, bin5.fa_assembly.RAST.CDS.2292_mRNA, bin5.fa_assembly.RAST.CDS.644_mRNA, bin5.fa_assembly.RAST.CDS.2313, bin5.fa_assembly.RAST.CDS.1713_mRNA, bin5.fa_assembly.RAST.CDS.239, bin5.fa_assembly.RAST.CDS.1744, bin5.fa_assembly.RAST.CDS.2323_mRNA, bin5.fa_assembly.RAST.CDS.1212_mRNA, bin5.fa_assembly.RAST.CDS.2313_mRNA, bin5.fa_assembly.RAST.CDS.2197_mRNA, bin5.fa_assembly.RAST.CDS.2041_mRNA, bin5.fa_assembly.RAST.CDS.2247_mRNA, bin5.fa_assembly.RAST.CDS.239_mRNA, bin5.fa_assembly.RAST.CDS.2323, bin5.fa_assembly.RAST.CDS.2247, bin5.fa_assembly.RAST.CDS.2159, bin5.fa_assembly.RAST.CDS.4, bin5.fa_assembly.RAST.CDS.1514, bin5.fa_assembly.RAST.CDS.2252, bin5.fa_assembly.RAST.CDS.2249, bin5.fa_assembly.RAST.CDS.1819, bin5.fa_assembly.RAST.CDS.1714, bin5.fa_assembly.RAST.CDS.2251, bin5.fa_assembly.RAST.CDS.2248, bin5.fa_assembly.RAST.CDS.1672, bin5.fa_assembly.RAST.CDS.548_mRNA, bin5.fa_assembly.RAST.CDS.1169_mRNA, bin5.fa_assembly.RAST.CDS.1107_mRNA, bin5.fa_assembly.RAST.CDS.1594, bin5.fa_assembly.RAST.CDS.733_mRNA, bin5.fa_assembly.RAST.CDS.1973_mRNA, bin5.fa_assembly.RAST.CDS.2250, bin5.fa_assembly.RAST.CDS.2159_mRNA, bin5.fa_assembly.RAST.CDS.2322, bin5.fa_assembly.RAST.CDS.2322_mRNA, bin5.fa_assembly.RAST.CDS.2132, bin5.fa_assembly.RAST.CDS.2249_mRNA, bin5.fa_assembly.RAST.CDS.2041, bin5.fa_assembly.RAST.CDS.1212, bin5.fa_assembly.RAST.CDS.1712, bin5.fa_assembly.RAST.CDS.1391, bin5.fa_assembly.RAST.CDS.644, bin5.fa_assembly.RAST.CDS.2251_mRNA, bin5.fa_assembly.RAST.CDS.1285_mRNA, bin5.fa_assembly.RAST.CDS.1823_mRNA, bin5.fa_assembly.RAST.CDS.1823, bin5.fa_assembly.RAST.CDS.1759, bin5.fa_assembly.RAST.CDS.346, bin5.fa_assembly.RAST.CDS.1285, bin5.fa_assembly.RAST.CDS.1107, bin5.fa_assembly.RAST.CDS.2292, bin5.fa_assembly.RAST.CDS.1713, bin5.fa_assembly.RAST.CDS.1594_mRNA, bin5.fa_assembly.RAST.CDS.1967, bin5.fa_assembly.RAST.CDS.1819_mRNA, bin5.fa_assembly.RAST.CDS.1973, bin5.fa_assembly.RAST.CDS.1392, bin5.fa_assembly.RAST.CDS.733, bin5.fa_assembly.RAST.CDS.1220, bin5.fa_assembly.RAST.CDS.2202_mRNA, bin5.fa_assembly.RAST.CDS.2089_mRNA, bin5.fa_assembly.RAST.CDS.2293_mRNA, bin5.fa_assembly.RAST.CDS.2248_mRNA, bin5.fa_assembly.RAST.CDS.2197, bin5.fa_assembly.RAST.CDS.889, bin5.fa_assembly.RAST.CDS.1712_mRNA, bin5.fa_assembly.RAST.CDS.1672_mRNA, bin5.fa_assembly.RAST.CDS.2089, bin5.fa_assembly.RAST.CDS.159, bin5.fa_assembly.RAST.CDS.2203_mRNA, bin5.fa_assembly.RAST.CDS.2202, bin5.fa_assembly.RAST.CDS.548, bin5.fa_assembly.RAST.CDS.1820, bin5.fa_assembly.RAST.CDS.1744_mRNA, bin5.fa_assembly.RAST.CDS.1220_mRNA, bin5.fa_assembly.RAST.CDS.2293, bin5.fa_assembly.RAST.CDS.1759_mRNA, bin5.fa_assembly.RAST.CDS.2252_mRNA, bin5.fa_assembly.RAST.CDS.1820_mRNA, bin5.fa_assembly.RAST.CDS.1169, bin5.fa_assembly.RAST.CDS.641, bin5.fa_assembly.RAST.CDS.641_mRNA, bin5.fa_assembly.RAST.CDS.184, bin5.fa_assembly.RAST.CDS.1641, bin5.fa_assembly.RAST.CDS.1681_mRNA, bin5.fa_assembly.RAST.CDS.1986_mRNA, bin5.fa_assembly.RAST.CDS.514, bin5.fa_assembly.RAST.CDS.888_mRNA, bin5.fa_assembly.RAST.CDS.582_mRNA, bin5.fa_assembly.RAST.CDS.1681, bin5.fa_assembly.RAST.CDS.1106, bin5.fa_assembly.RAST.CDS.1648, bin5.fa_assembly.RAST.CDS.891, bin5.fa_assembly.RAST.CDS.576_mRNA, bin5.fa_assembly.RAST.CDS.488_mRNA, bin5.fa_assembly.RAST.CDS.582, bin5.fa_assembly.RAST.CDS.2149_mRNA, bin5.fa_assembly.RAST.CDS.1183_mRNA, bin5.fa_assembly.RAST.CDS.897, bin5.fa_assembly.RAST.CDS.526, bin5.fa_assembly.RAST.CDS.1986, bin5.fa_assembly.RAST.CDS.1328, bin5.fa_assembly.RAST.CDS.1183, bin5.fa_assembly.RAST.CDS.1106_mRNA, bin5.fa_assembly.RAST.CDS.2149, bin5.fa_assembly.RAST.CDS.891_mRNA, bin5.fa_assembly.RAST.CDS.514_mRNA, bin5.fa_assembly.RAST.CDS.488, bin5.fa_assembly.RAST.CDS.897_mRNA, bin5.fa_assembly.RAST.CDS.1648_mRNA, bin5.fa_assembly.RAST.CDS.576, bin5.fa_assembly.RAST.CDS.888, bin5.fa_assembly.RAST.CDS.1328_mRNA, bin5.fa_assembly.RAST.CDS.526_mRNA, bin5.fa_assembly.RAST.CDS.1807, bin5.fa_assembly.RAST.CDS.1807_mRNA, bin5.fa_assembly.RAST.CDS.1597_mRNA, bin5.fa_assembly.RAST.CDS.1597, bin5.fa_assembly.RAST.CDS.1274, bin5.fa_assembly.RAST.CDS.2301, bin5.fa_assembly.RAST.CDS.2300_mRNA, bin5.fa_assembly.RAST.CDS.1273, bin5.fa_assembly.RAST.CDS.1273_mRNA, bin5.fa_assembly.RAST.CDS.73, bin5.fa_assembly.RAST.CDS.2300, bin5.fa_assembly.RAST.CDS.73_mRNA, bin5.fa_assembly.RAST.CDS.1274_mRNA, bin5.fa_assembly.RAST.CDS.2301_mRNA, bin5.fa_assembly.RAST.CDS.1835_mRNA, bin5.fa_assembly.RAST.CDS.1835, bin5.fa_assembly.RAST.CDS.175, bin5.fa_assembly.RAST.CDS.1630, bin5.fa_assembly.RAST.CDS.355_mRNA, bin5.fa_assembly.RAST.CDS.1463, bin5.fa_assembly.RAST.CDS.1630_mRNA, bin5.fa_assembly.RAST.CDS.586, bin5.fa_assembly.RAST.CDS.355, bin5.fa_assembly.RAST.CDS.586_mRNA, bin5.fa_assembly.RAST.CDS.1105, bin5.fa_assembly.RAST.CDS.1105_mRNA, bin5.fa_assembly.RAST.CDS.1463_mRNA, bin5.fa_assembly.RAST.CDS.2299, bin5.fa_assembly.RAST.CDS.2299_mRNA, bin5.fa_assembly.RAST.CDS.511, bin5.fa_assembly.RAST.CDS.511_mRNA